Pathway: Aminoacyl-tRNA biosynthesis - Porphyrobacter sp. YT40
KEGG pathway pot00970
Organism: Porphyrobacter sp. YT40 (Prokaryotes > Bacteria > Alphaproteobacteria > Porphyrobacter)
Genes are placed on KEGG's reference pathway by orthology. The organism may not use every step.
Class: Genetic Information Processing > Translation

Reactions:
- L-Tyrosine => L-Tyrosyl-tRNA(Tyr). ATP + L-Tyrosine + tRNA(Tyr) <=> AMP + Diphosphate + L-Tyrosyl-tRNA(Tyr) (R02918, EC 6.1.1.1). Catalysed by tyrosyl-tRNA synthetase: E2E27_11565.
- L-Alanine => L-Alanyl-tRNA. ATP + L-Alanine + tRNA(Ala) <=> AMP + Diphosphate + L-Alanyl-tRNA (R03038, EC 6.1.1.7). Catalysed by alanyl-tRNA synthetase: alaS (E2E27_09865).
- L-Arginine => L-Arginyl-tRNA(Arg). ATP + L-Arginine + tRNA(Arg) <=> AMP + Diphosphate + L-Arginyl-tRNA(Arg) (R03646, EC 6.1.1.19). Catalysed by arginyl-tRNA synthetase: E2E27_15785.
- L-Asparaginyl-tRNA(Asn) => L-Aspartyl-tRNA(Asn). L-Asparaginyl-tRNA(Asn) + L-Glutamate + Orthophosphate + ADP <=> L-Aspartyl-tRNA(Asn) + L-Glutamine + ATP + H2O (R04212, EC 6.3.5.6). Catalysed by aspartyl-tRNA(Asn)/glutamyl-tRNA(Gln) amidotransferase subunit A: gatA (E2E27_07080); aspartyl-tRNA(Asn)/glutamyl-tRNA(Gln) amidotransferase subunit B: gatB (E2E27_07090); aspartyl-tRNA(Asn)/glutamyl-tRNA(Gln) amidotransferase subunit C: gatC (E2E27_07075).
- L-Cysteine => L-Cysteinyl-tRNA(Cys). ATP + L-Cysteine + tRNA(Cys) <=> AMP + Diphosphate + L-Cysteinyl-tRNA(Cys) (R03650, EC 6.1.1.16). Catalysed by cysteinyl-tRNA synthetase: E2E27_08910.
- Glutaminyl-tRNA => L-Glutamyl-tRNA(Gln). Glutaminyl-tRNA + L-Glutamate + Orthophosphate + ADP <=> L-Glutamyl-tRNA(Gln) + L-Glutamine + ATP + H2O (R03905, EC 6.3.5.7). Catalysed by aspartyl-tRNA(Asn)/glutamyl-tRNA(Gln) amidotransferase subunit A: gatA; aspartyl-tRNA(Asn)/glutamyl-tRNA(Gln) amidotransferase subunit B: gatB; aspartyl-tRNA(Asn)/glutamyl-tRNA(Gln) amidotransferase subunit C: gatC.
- Glycine => Glycyl-tRNA(Gly). ATP + Glycine + tRNA(Gly) <=> AMP + Diphosphate + Glycyl-tRNA(Gly) (R03654, EC 6.1.1.14). Catalysed by glycyl-tRNA synthetase alpha chain: E2E27_11630; glycyl-tRNA synthetase beta chain: E2E27_11625.
- L-Histidine => L-Histidyl-tRNA(His). ATP + L-Histidine + tRNA(His) <=> AMP + Diphosphate + L-Histidyl-tRNA(His) (R03655, EC 6.1.1.21). Catalysed by histidyl-tRNA synthetase: E2E27_03810.
- L-Isoleucine => L-Isoleucyl-tRNA(Ile). ATP + L-Isoleucine + tRNA(Ile) <=> AMP + Diphosphate + L-Isoleucyl-tRNA(Ile) (R03656, EC 6.1.1.5). Catalysed by isoleucyl-tRNA synthetase: E2E27_03630.
- L-Leucine => L-Leucyl-tRNA. ATP + L-Leucine + tRNA(Leu) <=> AMP + Diphosphate + L-Leucyl-tRNA (R03657, EC 6.1.1.4). Catalysed by leucyl-tRNA synthetase: E2E27_03975.
- L-Lysine => L-Lysyl-tRNA. ATP + L-Lysine + tRNA(Lys) <=> AMP + Diphosphate + L-Lysyl-tRNA (R03658, EC 6.1.1.6). Catalysed by lysyl-tRNA synthetase, class I: E2E27_14285.
- L-Methionine => L-Methionyl-tRNA. ATP + L-Methionine + tRNA(Met) <=> AMP + Diphosphate + L-Methionyl-tRNA (R03659, EC 6.1.1.10). Catalysed by methionyl-tRNA synthetase: E2E27_11260.
- L-Methionyl-tRNA + 10-Formyltetrahydrofolate <=> Tetrahydrofolate + N-Formylmethionyl-tRNA (R03940, EC 2.1.2.9). Catalysed by methionyl-tRNA formyltransferase: E2E27_15085.
- L-Phenylalanine => L-Phenylalanyl-tRNA(Phe). ATP + L-Phenylalanine + tRNA(Phe) <=> AMP + Diphosphate + L-Phenylalanyl-tRNA(Phe) (R03660, EC 6.1.1.20). Catalysed by phenylalanyl-tRNA synthetase alpha chain: pheS (E2E27_02390); phenylalanyl-tRNA synthetase beta chain: E2E27_02385.
- L-Proline => L-Prolyl-tRNA(Pro). ATP + L-Proline + tRNA(Pro) <=> AMP + Diphosphate + L-Prolyl-tRNA(Pro) (R03661, EC 6.1.1.15). Catalysed by prolyl-tRNA synthetase: E2E27_11340.
- L-Serine => L-Seryl-tRNA(Ser). ATP + L-Serine + tRNA(Ser) <=> AMP + Diphosphate + L-Seryl-tRNA(Ser) (R03662, EC 6.1.1.11). Catalysed by seryl-tRNA synthetase: serS (E2E27_17240).
- L-Threonine => L-Threonyl-tRNA(Thr). ATP + L-Threonine + tRNA(Thr) <=> AMP + Diphosphate + L-Threonyl-tRNA(Thr) (R03663, EC 6.1.1.3). Catalysed by threonyl-tRNA synthetase: thrS (E2E27_02935).
- L-Tryptophan => L-Tryptophanyl-tRNA(Trp). ATP + L-Tryptophan + tRNA(Trp) <=> AMP + Diphosphate + L-Tryptophanyl-tRNA(Trp) (R03664, EC 6.1.1.2). Catalysed by tryptophanyl-tRNA synthetase: trpS (E2E27_17620).
- L-Valine => L-Valyl-tRNA(Val). ATP + L-Valine + tRNA(Val) <=> AMP + Diphosphate + L-Valyl-tRNA(Val) (R03665, EC 6.1.1.9). Catalysed by valyl-tRNA synthetase: E2E27_07010.
- L-Aspartate => L-Aspartyl-tRNA(Asp). tRNA(Asp) + L-Aspartate + ATP <=> L-Aspartyl-tRNA(Asp) + Diphosphate + AMP (R05577, EC 6.1.1.12). Catalysed by aspartyl-tRNA synthetase: aspS (E2E27_13575).
- L-Glutamate => L-Glutamyl-tRNA(Glu). tRNA(Glu) + L-Glutamate + ATP <=> L-Glutamyl-tRNA(Glu) + Diphosphate + AMP (R05578, EC 6.1.1.17). Catalysed by glutamyl-tRNA synthetase: E2E27_04435, E2E27_11010.
- L-Serine => L-Seryl-tRNA(Sec). ATP + L-Serine + tRNA(Sec) <=> AMP + Diphosphate + L-Seryl-tRNA(Sec) (R08218, EC 6.1.1.11). Catalysed by seryl-tRNA synthetase: serS.

Other genes on the map:
- E2E27_10105: tRNA-Ala [K14218]
- E2E27_15500: tRNA-Ala [K14218]
- E2E27_17470: tRNA-Ala [K14218]
- E2E27_02670: tRNA-Arg [K14219]
- E2E27_07665: tRNA-Arg [K14219]
- E2E27_11105: tRNA-Arg [K14219]
- E2E27_13090: tRNA-Arg [K14219]
- E2E27_12985: tRNA-Asn [K14220]
- E2E27_12895: tRNA-Asp [K14221]
- E2E27_00585: tRNA-Cys [K14222]
- E2E27_00770: tRNA-Gln [K14223]
- E2E27_13425: tRNA-Gln [K14223]
- E2E27_12570: tRNA-Glu [K14224]
- E2E27_15365: tRNA-Glu [K14224]
- E2E27_00545: tRNA-Gly [K14225]
- E2E27_04145: tRNA-Gly [K14225]
- E2E27_06225: tRNA-Gly [K14225]
- E2E27_13695: tRNA-His [K14226]
- E2E27_17475: tRNA-Ile [K14227]
- E2E27_00360: tRNA-Leu [K14228]
- E2E27_02855: tRNA-Leu [K14228]
- E2E27_05090: tRNA-Leu [K14228]
- E2E27_06840: tRNA-Leu [K14228]
- E2E27_12805: tRNA-Leu [K14228]
- E2E27_01335: tRNA-Lys [K14229]
- E2E27_11755: tRNA-Lys [K14229]
- E2E27_13550: tRNA-Met [K14230]
- E2E27_14070: tRNA-Met [K14230]
- E2E27_17455: tRNA-Met [K14230]
- E2E27_14755: tRNA-Phe [K14231]
- E2E27_12920: tRNA-Pro [K14232]
- E2E27_13985: tRNA-Pro [K14232]
- E2E27_14075: tRNA-Pro [K14232]
- E2E27_07505: tRNA-Ser [K14233]
- E2E27_07995: tRNA-Ser [K14233]
- E2E27_11285: tRNA-Ser [K14233]
- E2E27_16460: tRNA-Ser [K14233]
- E2E27_00580: tRNA-Thr [K14234]
- E2E27_03660: tRNA-Thr [K14234]
- E2E27_15235: tRNA-Thr [K14234]
- E2E27_01225: tRNA-Trp [K14235]
- E2E27_13835: tRNA-Tyr [K14236]
- E2E27_06760: tRNA-Val [K14237]
- E2E27_09885: tRNA-Val [K14237]
- E2E27_15115: tRNA-Val [K14237]
